AGORA2 Salmonella enterica subsp enterica serovar Choleraesuis str: Benzoate degradation
Organism: Salmonella enterica subsp enterica serovar Choleraesuis str
3 reactions and 3 genes.

1. 1,2-dihydrodihydroxybenzoate dehydrogenase, EC 1.3.1.25
   cis-1,2-dihydroxycyclohexa-3,5-diene-1-carboxylate + NAD+ => Catechol + CO2 + H+ + NADH  (cytosol)
   Genes: WP_000752163.1
   MetaNetX MNXR989

2. 4-Carboxy-2-hydroxymuconate semialdehyde Hydrolase
   4-Carboxy-2-hydroxymuconate semialdehyde + H2O <=> 4-Carboxy-2-oxo-4-pentenoate + Formate + H+  (cytosol)
   Genes: SEEC0708_RS09010

3. 4-carboxymuconolactone decarboxylase, EC 4.1.1.44
   2-Carboxy-2,5-dihydro-5-oxofuran-2-acetate + H+ => 5-Oxo-4,5-dihydrofuran-2-acetate + CO2  (cytosol)
   Genes: WP_023204257.1
   MetaNetX MNXR228